Path2Models BMID000000142290: Benzoate degradation
Organism: Deinococcus gobiensis (strain DSM 21396 / JCM 16679 / CGMCC 1.7299 / I-0)
5 reactions and 12 genes.
The model assigns no subsystems; reactions are grouped by the KEGG pathway of their KEGG reaction, so a group may be only a fragment of its pathway. Arrows are two-way because the pipeline did not curate directions.

reaction | equation | compartment | EC | gene rule | PMID
MNXR1863_i: (S)-3-Hydroxybutanoyl-CoA hydro-lyase | H2O + crotonoyl-CoA(4-) ⇌ (S)-3-hydroxybutanoyl-CoA(4-) | intracellular | 4.2.1.-, 4.2.1.116, 4.2.1.17, 4.2.1.55 | DGo_CA0171 or DGo_CA2485 or DGo_CA0913 | -
MNXR5688_i: (S)-3-Hydroxybutanoyl-CoA:NADP+ oxidoreductase | H(+) + acetoacetyl-CoA(4-) + NADPH ⇌ (S)-3-hydroxybutanoyl-CoA(4-) + NADP(+) | intracellular | 1.1.1.157, 1.1.1.35 | DGo_CA1203 or DGo_CA1677 or DGo_CA2234 | -
MNXR341_i: Acetyl-CoA:acetyl-CoA C-acetyltransferase | CoA + acetoacetyl-CoA(4-) ⇌ 2 acetyl-CoA(4-) | intracellular | 2.3.1.16, 2.3.1.9 | DGo_CA1206 or DGo_CA1669 or DGo_CA2275 | -
MNXR7517_i: benzene,NADH:oxygene 1,2-oxidoreductase | H(+) + NADH(2-) + benzene + dioxygen ⇌ cis-1,2-dihydrobenzene-1,2-diol + NAD(+) | intracellular | 1.14.12.3 | DGo_CA2273 | -
MNXR228_i: 4-Carboxymuconolactone carboxy-lyase | H(+) + 2-(carboxylatomethyl)-5-oxo-2,5-dihydro-2-furoate(2-) ⇌ CO(2) + 5-oxo-4,5-dihydro-2-furylacetate | intracellular | 4.1.1.44 | DGo_CA1771 or DGo_CA2133 | -